superpathway of chorismate metabolism in Roseburia sp. CAG:303
Subsystem of 1262944.0 (lanl/friendlyNets), a genome-scale metabolic model of Roseburia sp. CAG:303. It holds 3 reactions and 1 gene.
The model file names no subsystems; reactions are grouped by the subsystem or pathway that their identifiers have in BiGG, VMH, KEGG or MetaCyc, so a group may be only a fragment of its pathway.

1. GTP 7,8-8,9-dihydrolase (rxn00299_c0), EC 3.5.4.16
   H2O + GTP => Formate + H+ + 7,8-Dihydroneopterin 3'-triphosphate  (cytosol)
   Genes: CDE53411.1

2. 1,4-dihydroxy-2-naphthoate octaprenyltransferase (rxn08333_c0), EC 2.5.1.74
   1-4-Dihydroxy-2-naphthoate + Farnesylfarnesylgeraniol => CO2 + PPi + 2-Demethylmenaquinol 8  (cytosol)

3. 5-demethylubiquinone-8 methyltransferase (rxn40674_c0), EC 2.1.1.64
   S-Adenosyl-L-methionine + 2-Octaprenyl-3-methyl-5-hydroxy-6-methoxy-1,4-benzoquinone => S-Adenosyl-homocysteine + H+ + Ubiquinol-8  (cytosol)